Fluorobenzoate degradation in Salmonella enterica subsp enterica serovar Agona str 61 O 08
Subsystem of AGORA2 Salmonella enterica subsp enterica serovar Agona str 61 O 08, a genome-scale metabolic model of Salmonella enterica subsp enterica serovar Agona str 61 O 08, version 2.01. It holds 3 reactions and 1 gene.

reaction | equation | compartment | EC | gene rule | PMID
3-fluorocyclohexadiene-cis,cis-1,2-diol-1-carboxylate:NAD+oxidoreductase (decarboxylating) | 3-Fluorocyclohexadiene-cis,cis-1,2-diol-1-carboxylate + NAD+ => 3-Fluorocatechol + CO2 + NADH | cytosol | - | WP_001112174.1 | -
4-fluorocyclohexadiene-cis,cis-1,2-diol-1-carboxylate:NAD+oxidoreductase (decarboxylating) | 4-Fluorocyclohexadiene-cis,cis-1,2-diol-1-carboxylate + NAD+ <=> 4-Fluorocatechol + CO2 + NADH | cytosol | - | WP_001112174.1 | -
5-Fluorocyclohexadiene-cis,cis-1,2-diol-1-carboxylate:NAD+oxidoreductase (decarboxylating) | 5-Fluorocyclohexadiene-cis,cis-1,2-diol-1-carboxylate + NAD+ <=> 4-Fluorocatechol + CO2 + NADH | cytosol | - | WP_001112174.1 | -